AGORA 1.03 Prevotella stercorea DSM 18206, a genome-scale metabolic model of Prevotella stercorea DSM 18206: subsystems with one or two reactions

Aminobenzoate degradation
1. 4-Nitrophenyl phosphate phosphohydrolase (4NTPPH2)
   4-nitrophenyl phosphate(2-) + Water => proton + hydrogenphosphate + 4-Hydroxynitrobenzene, p-Nitrophenol  (cytosol)
   Genes: g.23116.CDS.1088 or g.23116.CDS.2014 or g.23116.CDS.1505

Pentose and glucuronate interconversions
1. arabinose-5-phosphate isomerase (A5PISO), EC 5.3.1.13
   D-ribulose 5-phosphate(2-) <=> D-Arabinose 5-phosphate  (cytosol)
2. UDPglucoseNAD+ oxidoreductase (UDPGDr)
   Water + 2 Nicotinamide adenine dinucleotide + UDPglucose <=> 3 proton + 2 Nicotinamide adenine dinucleotide - reduced + UDP-D-glucuronate  (cytosol)
   Genes: g.23116.CDS.1619 or g.23116.CDS.2208

Glutathione metabolism
1. Alanyl Aminopeptidase (Cys-Gly) (AMPTASECG), EC 3.4.11.1, 3.4.11.2, 3.4.11.23
   L-cysteinylglycine + Water => L-cysteine + Glycine  (cytosol)
   Genes: (g.23116.CDS.1289 or g.23116.CDS.309) or (g.23116.CDS.2454 or g.23116.CDS.1695)
2. glutathione disulfide reductase (GTHRD)
   2 Reduced glutathione + Nicotinamide adenine dinucleotide phosphate <=> Oxidized glutathione + proton + Nicotinamide adenine dinucleotide phosphate - reduced  (cytosol)

Tryptophan metabolism
1. anthranilate synthase (ANS), EC 4.1.3.27
   chorismate + L-glutamine => anthranilate + L-glutamate(1-) + proton + pyruvate  (cytosol)
   Genes: g.23116.CDS.1898 and unknown gene
2. anthranilate synthase 2 (ANS2), EC 4.1.3.27
   chorismate + Ammonium => anthranilate + Water + proton + pyruvate  (cytosol)
   Genes: g.23116.CDS.1898 and unknown gene

Biotin metabolism
1. 8-amino-7-oxononanoate synthase (AOXSr), EC 2.3.1.47
   L-alanine + proton + Pimeloyl-CoA <=> 8-Amino-7-oxononanoate + carbon dioxide + Coenzyme A  (cytosol)
   Genes: g.23116.CDS.2367

beta-Alanine metabolism
1. Aspartate 1-Decarboxylase (ASP1DC), EC 4.1.1.11, 4.1.1.15
   L-aspartate(1-) + proton => beta-alanine + carbon dioxide  (cytosol)
   Genes: g.23116.CDS.815

Butanoate metabolism
1. Butyrate kinase, reversible (BUTKr), EC 2.7.2.7
   ATP + butyrate <=> ADP + Butanoyl phosphate  (cytosol)
   Genes: g.23116.CDS.297

Benzoate degradation
1. 4-carboxymuconolactone decarboxylase (CMLDC), EC 4.1.1.44
   2-Carboxy-2,5-dihydro-5-oxofuran-2-acetate + proton => 5-Oxo-4,5-dihydrofuran-2-acetate + carbon dioxide  (cytosol)
   Genes: g.23116.CDS.510

Nucleotide sugar metabolism
1. Glucose-1-Phosphate Thymidylyltransferase (G1PTT), EC 2.7.7.24
   dTTP + D-Glucose 1-phosphate + proton => dTDP-glucose(2-) + Diphosphate  (cytosol)
   Genes: g.23116.CDS.1934
2. DTDPglucose 4, 6-Dehydratase (TDPGDH), EC 4.2.1.46
   dTDP-glucose(2-) => dTDP-4-dehydro-6-deoxy-alpha-D-glucose(2-) + Water  (cytosol)
   Genes: g.23116.CDS.1471

Urea cycle
1. L-Glutamate 5-Semialdehyde Dehydratase (Spontaneous) (G5SADs)
   L-Glutamate 5-semialdehyde => 1-Pyrroline-5-carboxylate + Water + proton  (cytosol)

tRNA Charging
1. Glutamyl-tRNA synthetase (GLUTRS), EC 6.1.1, 6.1.1.17, 6.1.1.24
   ATP + L-glutamate(1-) + tRNA (Glu) => AMP + L-Glutamyl-tRNA(Glu) + Diphosphate  (cytosol)
   Genes: g.23116.CDS.1636

Tetrahydrobiopterin metabolism
1. GTP Cyclohydrolase I (GTPCI), EC 3.5.4.16
   GTP + Water => 7,8-dihydroneopterin 3-triphosphate(4-) + Formate + proton  (cytosol)
   Genes: g.23116.CDS.1533

Miscellaneous
1. Carboxylic Acid Dissociation (H2CO3D)
   carbon dioxide + Water <=> proton + Bicarbonate  (cytosol)

Glyoxylate and dicarboxylate metabolism
1. lacaldehyde reductase (S-propane-1,2-diol forming) (LCARS), EC 1.1.1.77
   proton + (S)-lactaldehyde + Nicotinamide adenine dinucleotide - reduced <=> (S)-propane-1,2-diol + Nicotinamide adenine dinucleotide  (cytosol)
   Genes: g.23116.CDS.2334
2. Phosphoglycolate Phosphatase (PGLYCP), EC 3.1.3.18
   2-phosphonatoglycolate(3-) + Water => glycolate + hydrogenphosphate  (cytosol)
   Genes: g.23116.CDS.249

Oxidative phosphorylation
1. Inorganic Diphosphatase (PPA), EC 3.6.1.1
   Water + Diphosphate => proton + 2 hydrogenphosphate  (cytosol)

Others
1. NADPH protein-disulfide oxidoreductase (PRODTHLOX)
   Nicotinamide adenine dinucleotide phosphate + Protein dithiol <=> proton + Nicotinamide adenine dinucleotide phosphate - reduced + Protein disulfide  (cytosol)
   Genes: g.23116.CDS.1058

Lipoate metabolism
1. RE1944 (RE1944C), EC 2.7.7.63, 6.3.1.20
   ATP + Lipoate <=> lipoyl-AMP(1-) + Diphosphate  (cytosol)
   Genes: g.23116.CDS.1998

ROS detoxification
1. hydrogen peroxide reductase (thioredoxin) (THIORDXi), EC 1.11.1.15, 1.11.1.16
   Hydrogen peroxide + Reduced thioredoxin => 2 Water + Oxidized thioredoxin  (cytosol)
   Genes: g.23116.CDS.175 or g.23116.CDS.937

Sulfur metabolism
1. Thioredoxin reductase (EC 1.8.1.9) (TRDRr)
   proton + Nicotinamide adenine dinucleotide phosphate - reduced + Oxidized thioredoxin <=> Nicotinamide adenine dinucleotide phosphate + Reduced thioredoxin  (cytosol)
   Genes: g.23116.CDS.40

Tyrosine metabolism
1. Tyrosine Transaminase (TYRTA), EC 2.6.1.1, 2.6.1.5, 2.6.1.57
   2-Oxoglutarate + L-tyrosine <=> 3-(4-hydroxyphenyl)pyruvate + L-glutamate(1-)  (cytosol)
   Genes: g.23116.CDS.2360 and unknown gene